Cardiolipin Biosynthesis CL(16:1(9Z)/18:1(9Z)/18:1(9Z)/14:0) (SMP0669404)

Organism: Escherichia coli (strain SMS-3-5 / SECEC)
Category: Metabolite Pathway / Metabolic
Propagated by homology from SMP0641499

Description
Phospholipids are membrane components in E. coli. The major phospholipids of E. coli are phosphatidylethanolamine, phosphatidylglycerol, and cardiolipin. All phospholipids contain sn-glycerol-3-phosphate esterified with fatty acids at the sn-1 and sn-2 positions. The reaction starts from a glycerone phosphate (dihydroxyacetone phosphate) produced in glycolysis. The glycerone phosphate is transformed into an sn-glycerol 3-phosphate (glycerol 3 phosphate) by NADPH-driven glycerol-3-phosphate dehydrogenase. sn-Glycerol 3-phosphate is transformed to a 1-acyl-sn-glycerol 3-phosphate (lysophosphatidic acid). This can be achieved by an sn-glycerol-3-phosphate acyltransferase that interacts either with a long-chain acyl-CoA or with an acyl-[acp]. The 1-acyl-sn-glycerol 3-phosphate is transformed into a 1,2-diacyl-sn-glycerol 3-phosphate (phosphatidic acid) through a 1-acylglycerol-3-phosphate O-acyltransferase. This compound is then converted into a CPD-diacylglycerol through a CTP phosphatidate cytididyltransferase. CPD-diacylglycerol can be transformed either into an L-1-phosphatidylserine or an L-1-phosphatidylglycerol-phosphate through a phosphatidylserine synthase or a phosphatidylglycerophosphate synthase, respectively. The L-1-phosphatidylserine transforms into L-1-phosphatidylethanolamine through a phosphatidylserine decarboxylase. On the other hand, L-1-phosphatidylglycerol-phosphate gets transformed into an L-1-phosphatidyl-glycerol through a phosphatidylglycerophosphatase. These 2 products combine to produce a cardiolipin and an ethanolamine. The L-1 phosphatidyl-glycerol can also interact with cardiolipin synthase resulting in a glycerol and a cardiolipin.

References
PMID 18708504